updated_calvin_cycle (AzizBenA/iABA974_SoF1_GEM): Glutathione metabolism
Organism: an organism or community that the file does not name
3 reactions and 5 genes.
The model file names no subsystems; reactions are grouped by the subsystem or pathway that their identifiers have in BiGG, VMH, KEGG or MetaCyc, so a group may be only a fragment of its pathway.

1. Glutathione peridoxase, EC 1.11.1.9
   2 Reduced glutathione + Hydrogen peroxide -> Oxidized glutathione + 2 H2O  (cytosol)
   Genes: AAFOLC_06665
   Rhea 16833, 16834; KEGG R00274; MetaNetX MNXR100446

2. Glutathione hydralase (periplasmic), EC 3.4.19.13
   Reduced glutathione + H2O -> Cys Gly + L-Glutamate  (cytosol)
   Genes: AAFOLC_00205
   Rhea 28807, 28808; KEGG R00494; MetaNetX MNXR100136

3. 5-Oxoproline amidohydrolase (ATP-hydrolysing) (ir), EC 3.5.2.9
   5-Oxoproline + ATP + 2 H2O -> ADP + L-Glutamate + H+ + Phosphate  (cytosol)
   Genes: AAFOLC_03820 or (AAFOLC_01805 and AAFOLC_01810)
   Rhea 10348, 10349; KEGG R00251; MetaNetX MNXR138674

Genes: AAFOLC_06665, AAFOLC_00205, AAFOLC_03820, AAFOLC_01805, AAFOLC_01810